theophylline degradation in an organism or community that the file does not name
Subsystem of Prokaryote_Universal (emmamglass/reconstructor), a genome-scale metabolic model of an organism or community that the file does not name. It holds 4 reactions.
The model file names no subsystems; reactions are grouped by the subsystem or pathway that their identifiers have in BiGG, VMH, KEGG or MetaCyc, so a group may be only a fragment of its pathway.

1. RXN-12512
   O2 + H+ + Theophylline + NADH-P-OR-NOP ⇌ H2O + Formaldehyde + 1-Methylxanthine + NAD(P)+  (cytosol)

2. RXN-12485, EC 1.14.13.178
   O2 + H+ + 1-Methylxanthine + NADH-P-OR-NOP ⇌ H2O + Formaldehyde + XAN + NAD(P)+  (cytosol)

3. rxn42064_c
   O2 + H+ + 3-Methylxanthine + NADH-P-OR-NOP ⇌ H2O + Formaldehyde + XAN + NAD(P)+  (cytosol)

4. Theophylline N3-Demethylase
   O2 + H+ + Theophylline + NADH-P-OR-NOP ⇌ H2O + Formaldehyde + 3-Methylxanthine + NAD(P)+  (cytosol)